One subsystem of Path2Models BMID000000141831, a genome-scale metabolic model of Saccharophagus degradans (strain 2-40 / ATCC 43961 / DSM 17024): 1 reaction and 3 genes.
The model assigns no subsystems; reactions are grouped by the KEGG pathway of their KEGG reaction, so a group may be only a fragment of its pathway. Arrows are two-way because the pipeline did not curate directions.

- H2O + dTDP-4-dehydro-6-deoxy-alpha-D-glucose ⇌ dTDP-alpha-D-glucose in the intracellular. dTDPglucose 4,6-hydro-lyase (EC 4.2.1.46), encoded by rfbB or rfbB or MetaCyc_GI2M_2150_MONOMER or MetaCyc_GI2M_2168_MONOMER.

Genes: rfbB, MetaCyc_GI2M_2150_MONOMER, MetaCyc_GI2M_2168_MONOMER

Subsystem: Biosynthesis of vancomycin group antibiotics